44275.5 (emmamglass/PATHGENN): Glycine, serine and threonine metabolism
Organism: Leptospira interrogans serovar Copenhageni
18 reactions and 25 genes.
The model file names no subsystems; reactions are grouped by the subsystem or pathway that their identifiers have in BiGG, VMH, KEGG or MetaCyc, so a group may be only a fragment of its pathway.
Gene identifiers with a prefix, such as fat:DVK85_06060, appear to be sequence matches in KEGG and can belong to other species.

1. Phosphoglycerate Dehydrogenase (rxn31801_c), EC 1.1.1.95
   NAD + 3-Phosphoglycerate <-> 3-Phosphonooxypyruvate + NADH + H+  (cytosol)
   Genes: fat:DVK85_06060 or lil:LA_1629 or lis:LIL_12111

2. 3Php Transaminase (rxn20630_c), EC 2.6.1.52
   phosphoserine + 2-Oxoglutarate <-> L-Glutamate + 3-Phosphonooxypyruvate  (cytosol)
   Genes: lil:LA_0366

3. R09800 (rxn16641_c), EC 3.5.4.44
   Ectoine + H2O <-> (2S)-2-acetamido-4-aminobutanoate  (cytosol)
   Genes: htq:FRZ44_08400

4. choline,reduced-ferredoxin:oxygen oxidoreductase (rxn32749_c), EC 1.14.15.7
   O2 + 2 H+ + Choline + 2 Reducedferredoxin <-> Betaine aldehyde + 2 H2O + 2 Oxidizedferredoxin  (cytosol)
   Genes: lie:LIF_A0904

5. Homoserine Dehydrogenase (rxn27933_c), EC 1.1.1.3
   NAD + L-Homoserine <-> L-Aspartate4-semialdehyde + NADH + H+  (cytosol)
   Genes: lic:LIC_10571

6. Homoserine Dehydrogenase (rxn27932_c), EC 1.1.1.3
   NADP + L-Homoserine <-> NADPH + H+ + L-Aspartate4-semialdehyde  (cytosol)
   Genes: lic:LIC_10571

7. Aspartate-Semialdehyde Dehydrogenase (rxn33374_c), EC 1.2.1.11
   NADPH + H+ + 4-Phospho-L-aspartate <-> NADP + Phosphate + L-Aspartate4-semialdehyde  (cytosol)
   Genes: lic:LIC_20266 or kci:CKCE_0405

8. Aminoacetone:Oxygen Oxidoreductase(Deaminating) (rxn33386_c), EC 1.4.3.21, 1.4.3.4
   Aminoacetone + H2O + O2 -> NH3 + H2O2 + 2-Oxopropanal  (cytosol)
   Genes: cthe:Chro_2389 or grs:C7S20_17155

9. Aspartate Kinase (rxn27724_c), EC 2.7.2.4
   ATP + L-Aspartate <-> 4-Phospho-L-aspartate + ADP  (cytosol)
   Genes: lil:LA_0693

10. ATP:L-homoserine O-phosphotransferase (rxn38153_c), EC 2.7.1.39
   ATP + L-Homoserine -> ADP + H+ + O-Phospho-L-homoserine  (cytosol)
   Genes: lic:LIC_11786

11. O-Phospho-L-homoserine phospho-lyase (adding water) (rxn31088_c), EC 4.2.3.1, 4.2.99.2
   O-Phospho-L-homoserine + H2O -> L-Threonine + Phosphate  (cytosol)
   Genes: lil:LA_3747 or camp:CFT03427_1061

12. L-O-Phosphoserine phosphohydrolase (rxn30983_c), EC 3.1.3.3
   H2O + phosphoserine -> Phosphate + L-Serine  (cytosol)
   Genes: lil:LA_2145

13. Tryptophan Synthase (rxn33994_c), EC 4.2.1.20
   L-Serine + Indoleglycerol phosphate <-> H2O + L-Tryptophan + Glyceraldehyde3-phosphate  (cytosol)
   Genes: lil:LA_3289 or lil:LA_3288

14. 5,10-Methylenetetrahydrofolate:glycine hydroxymethyltransferase (rxn38130_c), EC 2.1.2.1
   L-Serine + Tetrahydrofolate <-> H2O + Glycine + 5-10-Methylenetetrahydrofolate  (cytosol)
   Genes: lil:LA_1409

15. Glycine-Cleavage Complex (Lipoylprotein), Mitochondrial (rxn30384_c), EC 1.4.4.2
   Glycine + H+ + Lipoylprotein <-> CO2 + S-Aminomethyldihydrolipoylprotein  (cytosol)
   Genes: lic:LIC_10309

16. S-Aminomethyldihydrolipoylprotein:(6S)-Tetrahydrofolate Aminomethyltransferase (Ammonia-Forming) (rxn06600_c), EC 2.1.2.10
   S-Aminomethyldihydrolipoylprotein + Tetrahydrofolate <-> Dihydrolipolprotein + NH3 + 5-10-Methylenetetrahydrofolate  (cytosol)
   Genes: lil:LA_0362

17. dihydrolipoylprotein:NAD+ oxidoreductase (rxn30386_c), EC 1.8.1.4
   NAD + Dihydrolipolprotein <-> Lipoylprotein + NADH + H+  (cytosol)
   Genes: lic:LIC_11159 or lic:LIC_12475 or lic:LIC_11803

18. Cdp-Diacylglycerol:L-Serine 3-Phosphatidyltransferase (rxn06044_c), EC 2.7.8.8
   L-Serine + CDP-diacylglycerol <-> CMP + H+ + ps_BS  (cytosol)
   Genes: lil:LA_1451